One subsystem of AGORA2 Streptococcus agalactiae GB00679, a genome-scale metabolic model of Streptococcus agalactiae GB00679, version 2.01: 34 reactions and 47 genes.

1. 6-phospho-beta-glucosidase, EC 3.2.1.86
   H2O + Salicin 6-phosphate => 2-(Hydroxymethyl)phenol + D-Glucose 6-phosphate  (cytosol)
   Genes: WP_000989485.1 or SAG0339_RS117925 or WP_000215671.1 or SAG0339_RS114520
   MetaNetX MNXR68225

2. alpha-D-Glucose 6-phosphate ketol-isomerase, EC 5.3.1.9
   D-Glucose 6-phosphate <=> beta-D-glucose 6-phosphate  (cytosol)
   Genes: SAG0339_RS119925 or QOR44_RS02235 [WP_000148892.1]
   MetaNetX MNXR69084

3. beta-D-Glucose 6-phosphate ketol-isomerase, EC 5.3.1.9
   beta-D-glucose 6-phosphate <=> D-Fructose 6-phosphate  (cytosol)
   Genes: SAG0339_RS119925 or QOR44_RS02235 [WP_000148892.1]
   MetaNetX MNXR82946

4. Phosphofructokinase, EC 2.7.1.11
   ATP + D-Fructose 6-phosphate => ADP + D-Fructose 1,6-bisphosphate + H+  (cytosol)
   Genes: 1154930.3.378_22.peg
   MetaNetX MNXR102507

5. Fructose-Bisphosphate Aldolase, EC 4.1.2.13
   D-Fructose 1,6-bisphosphate <=> Dihydroxyacetone phosphate + Glyceraldehyde 3-phosphate  (cytosol)
   Genes: 1154930.3.1034_5.peg
   Rhea 14732; KEGG R01068; MetaNetX MNXR99459

6. Triose-Phosphate Isomerase, EC 5.3.1.1
   Dihydroxyacetone phosphate <=> Glyceraldehyde 3-phosphate  (cytosol)
   Genes: 1154930.3.528_45.peg
   KEGG R01015; MetaNetX MNXR104918

7. glyceraldehyde-3-phosphate dehydrogenase (NADP+) irreversible
   Glyceraldehyde 3-phosphate + H2O + NADP+ => 3-Phospho-D-glycerate + 2 H+ + NADPH  (cytosol)
   Genes: SAG0339_RS118075

8. Phosphoglycerate Kinase, EC 2.7.2.3
   3-Phospho-D-glycerate + ATP <=> 3-Phospho-D-glyceroyl phosphate + ADP  (cytosol)
   Genes: 1154930.3.1693_30.peg
   Rhea 14804; KEGG R01512; MetaNetX MNXR102538

9. Glyceraldehyde-3-Phosphate Dehydrogenase, EC 1.2.1.12, 1.2.1.59
   Glyceraldehyde 3-phosphate + NAD+ + phosphate <=> 3-Phospho-D-glyceroyl phosphate + H+ + NADH  (cytosol)
   Rhea 10303; KEGG R01061; MetaNetX MNXR100040

10. D-Glyceraldehyde-3-phosphate:NADP+ oxidoreductase(phosphorylating), EC 1.2.1.13, 1.2.1.59
   Glyceraldehyde 3-phosphate + NADP+ + phosphate <=> 3-Phospho-D-glyceroyl phosphate + H+ + NADPH  (cytosol)
   Genes: 1154930.3.467_12.peg
   MetaNetX MNXR50925

11. Phosphoglycerate Mutase, EC 5.4.2.1, 5.4.2.11, 5.4.2.12
   D-Glycerate 2-phosphate <=> 3-Phospho-D-glycerate  (cytosol)
   Genes: 1154930.3.527_33.peg
   Rhea 15904; KEGG R01518; MetaNetX MNXR102547

12. Fructose-Bisphosphatase, EC 3.1.3.11
   D-Fructose 1,6-bisphosphate + H2O => D-Fructose 6-phosphate + phosphate  (cytosol)
   Genes: 1154930.3.1409_9.peg
   MetaNetX MNXR99465

13. Glucose-6-Phosphate Isomerase, EC 5.3.1.9
   D-Glucose 6-phosphate <=> D-Fructose 6-phosphate  (cytosol)
   Genes: 1154930.3.73_27.peg
   MetaNetX MNXR102535

14. Phosphoglucomutase, EC 5.4.2.2, 5.4.2.5, 5.4.2.8
   D-Glucose 1-phosphate <=> D-Glucose 6-phosphate  (cytosol)
   Genes: SAG0339_RS114350 or QOR44_RS02715 [WP_001106845.1] or WP_000222551.1
   KEGG R08639; MetaNetX MNXR102548

15. Salicin 6 phosphate glucohydrolase, EC 3.2.1.86
   H2O + Salicin 6-phosphate => 2-(Hydroxymethyl)phenol + beta-D-glucose 6-phosphate  (cytosol)
   Genes: (SAG0339_RS114520 or WP_000215671.1 or WP_000989485.1 or SAG0339_RS117925) or (WP_000215671.1 or WP_000989485.1 or SAG0339_RS117925 or SAG0339_RS114520)
   MetaNetX MNXR54928

16. Arbutin 6-phosphate glucohydrolase, EC 3.2.1.86
   Arbutin 6-phosphate + H2O => D-Glucose 6-phosphate + Hydroquinone  (cytosol)
   Genes: WP_000215671.1 or WP_000989485.1 or SAG0339_RS117925 or SAG0339_RS114520
   MetaNetX MNXR80352

17. Arbutin 6-phosphate glucohydrolase, EC 3.2.1.86
   Arbutin 6-phosphate + H2O => beta-D-glucose 6-phosphate + Hydroquinone  (cytosol)
   Genes: (WP_000215671.1 or SAG0339_RS117925 or WP_000989485.1 or SAG0339_RS114520) or (WP_000989485.1 or SAG0339_RS117925 or WP_000215671.1 or SAG0339_RS114520)
   MetaNetX MNXR79708

18. alcohol dehydrogenase (ethanol), EC 1.1.1.1, 1.1.1.71
   Ethanol + NAD+ <=> Acetaldehyde + H+ + NADH  (cytosol)
   Genes: (SAG0339_RS113035 or SAG0339_RS119970 or QOR44_RS07990 [WP_001200719.1] or SAG0339_RS113420) or (SAG0339_RS113035 or SAG0339_RS113420 or SAG0339_RS119970 or QOR44_RS07990 [WP_001200719.1])
   Rhea 25293; KEGG R00754; MetaNetX MNXR95725

19. Aldehyde Dehydrogenase (Acetaldehyde, NAD), EC 1.2.1.3, 1.2.1.5
   Acetaldehyde + H2O + NAD+ => Acetate + 2 H+ + NADH  (cytosol)
   Genes: WP_000323650.1
   Rhea 25297; KEGG R00710; MetaNetX MNXR95749

20. Acetyl Coenzyme A Synthetase, EC 6.2.1.1
   Acetate + ATP + CoA => Acetyl-CoA + AMP + Diphosphate  (cytosol)
   Rhea 23179; KEGG R00235; MetaNetX MNXR95413

21. pyruvate dehydrogenase (dihydrolipoamide) reversible, EC 2.3.1.12
   S-Acetyldihydrolipoamide + CoA <=> Acetyl-CoA + dihydrolipoamide  (cytosol)
   Genes: SAG0339_RS118350
   MetaNetX MNXR55828

22. pyruvate dehydrogenase (dihydrolipoamide dehydrogenase), EC 1.8.1.4
   dihydrolipoamide + NAD+ => H+ + lipoamide + NADH  (cytosol)
   Genes: SAG0339_RS118355 or SAG0339_RS115415
   MetaNetX MNXR55548

23. aldehyde dehydrogenase D glyceraldehyde NAD
   D-Glyceraldehyde + H2O + NAD+ => D-glycerate + 2 H+ + NADH  (cytosol)
   Genes: WP_000323650.1

24. 6-phospho-beta-glucosidase, EC 3.2.1.86
   6-Phospho-beta-D-glucosyl-(1,4)-D-glucose + H2O => D-Glucose 6-phosphate + D-glucose  (cytosol)
   Genes: (SAG0339_RS114520 or WP_000215671.1 or WP_000989485.1 or SAG0339_RS117925) or (SAG0339_RS114520 or WP_000215671.1 or SAG0339_RS117925 or WP_000989485.1)
   MetaNetX MNXR93692

25. aldose 1-epimerase (glucose), reversible, EC 5.1.3.3
   beta D-glucose <=> D-glucose  (cytosol)
   Genes: QOR44_RS02455 [WP_000119699.1] or SAG0339_RS119210
   MetaNetX MNXR93728

26. Hexokinase (D-Glucose:ATP), EC 2.7.1.1, 2.7.1.2
   ATP + D-glucose => ADP + D-Glucose 6-phosphate + H+  (cytosol)
   Genes: QOR44_RS02610 [WP_000038547.1] or SAG0339_RS113800
   Rhea 17828; KEGG R00299; MetaNetX MNXR100612

27. Enolase, EC 4.2.1.11
   D-Glycerate 2-phosphate <=> H2O + Phosphoenolpyruvate  (cytosol)
   Genes: 1154930.3.700_3.peg
   Rhea 10167; KEGG R00658; MetaNetX MNXR97932

28. Pyruvate Kinase, EC 2.7.1.40
   ADP + H+ + Phosphoenolpyruvate => ATP + Pyruvate  (cytosol)
   Genes: 1154930.3.377_36.peg
   Rhea 18160; KEGG R00200; MetaNetX MNXR103371

29. L-Lactate Dehydrogenase, EC 1.1.1.27
   L-lactate + NAD+ <=> H+ + NADH + Pyruvate  (cytosol)
   Genes: (SAG0339_RS118595 or WP_000197060.1 or QOR44_RS04470 [WP_000127487.1] or SAG0339_RS115340) or (QOR44_RS04470 [WP_000127487.1] or WP_000197060.1 or SAG0339_RS115340 or SAG0339_RS118595)
   Rhea 23447; KEGG R00703; MetaNetX MNXR101040

30. Pyruvate,phosphate dikinase., EC 2.7.9.1
   ATP + phosphate + Pyruvate => AMP + H+ + Phosphoenolpyruvate + Diphosphate  (cytosol)
   Genes: SAG0339_RS119375 or WP_000448261.1
   MetaNetX MNXR4389

31. fructose-1-phosphate kinase, EC 2.7.1.56
   ATP + D-Fructose 1-phosphate => ADP + D-Fructose 1,6-bisphosphate + H+  (cytosol)
   Genes: (SAG0339_RS111630 or WP_000604244.1) and (SAG0339_RS116410 or WP_000640758.1)
   MetaNetX MNXR2301

32. glucose-1-phosphate adenylyltransferase, EC 2.7.7.27
   ATP + D-Glucose 1-phosphate + H+ => ADP alpha-D-glucoside(2-) + Diphosphate  (cytosol)
   Genes: (SAG0339_RS118220 or WP_000787290.1) and SAG0339_RS118225
   MetaNetX MNXR33815

33. ATPD-glucose 6-phosphotransferase, EC 2.7.1.1
   ATP + beta D-glucose => ADP + beta-D-glucose 6-phosphate + H+  (cytosol)
   Genes: SAG0339_RS113800 or QOR44_RS02610 [WP_000038547.1]
   MetaNetX MNXR5673

34. Phosphofructokinase, EC 2.7.1.11
   ATP + D-Tagatose 6-phosphate => ADP + H+ + D-Tagatose 1,6-biphosphate  (cytosol)
   Genes: ((SAG0339_RS111630 or WP_000604244.1) and (SAG0339_RS116410 or WP_000640758.1)) or SAG0339_RS118510 or SAG0339_RS111875
   MetaNetX MNXR4173

Genes: WP_000989485.1, SAG0339_RS117925, WP_000215671.1, SAG0339_RS114520, SAG0339_RS113035, SAG0339_RS119970, QOR44_RS07990, SAG0339_RS113420, WP_000323650.1, SAG0339_RS118075, 1154930.3.700_3.peg, 1154930.3.1034_5.peg, 1154930.3.1409_9.peg, SAG0339_RS111630, WP_000604244.1, SAG0339_RS116410, WP_000640758.1, SAG0339_RS119925, QOR44_RS02235, QOR44_RS02455, SAG0339_RS119210, 1154930.3.467_12.peg, SAG0339_RS118220, WP_000787290.1, SAG0339_RS118225, QOR44_RS02610, SAG0339_RS113800, SAG0339_RS118595, WP_000197060.1, QOR44_RS04470, SAG0339_RS115340, SAG0339_RS118350, SAG0339_RS118355, SAG0339_RS115415, 1154930.3.378_22.peg, SAG0339_RS118510, SAG0339_RS111875, 1154930.3.73_27.peg, 1154930.3.1693_30.peg, 1154930.3.527_33.peg, SAG0339_RS114350, QOR44_RS02715, WP_000222551.1, SAG0339_RS119375, WP_000448261.1, 1154930.3.377_36.peg, 1154930.3.528_45.peg

Subsystem: Glycolysis/gluconeogenesis